iRC1080_updated (Total-RD/BioModTool): Tyrosine metabolism
Organism: an organism or community that the file does not name
7 reactions and 8 genes.

1. maleylacetoacetate isomerase, nucleus, EC 5.2.1.2
   4-Maleylacetoacetate -> 4-Fumarylacetoacetate  (nucleus)
   Genes: CRv4_Au5.s18.g7938.t1

2. L-tyrosine:2-oxoglutarate aminotransferase
   2-Oxoglutarate + L-Tyrosine <-> 3-(4-Hydroxyphenyl)pyruvate + L-Glutamate  (cytosol)
   Genes: CRv4_Au5.s2.g8757.t1 or CRv4_Au5.s2.g9246.t1

3. 3-(4-Hydroxyphenyl)pyruvate keto-enol-isomerase, EC 5.3.2.1, 5.3.2.6
   3-(4-Hydroxyphenyl)pyruvate <-> 2-Hydroxy-3-(4-hydroxyphenyl)propenoate  (cytosol)
   Genes: CRv4_Au5.s17.g7048.t1

4. p-hydroxyphenylpyruvate dioxygenase
   3-(4-Hydroxyphenyl)pyruvate + O2 -> CO2 + Homogentisate  (cytosol)
   Genes: CRv4_Au5.s2.g9516.t1 or CRv4_Au5.s2.g9517.t1

5. homogentisate 1,2-dioxygenase
   Homogentisate + O2 -> 4-Maleylacetoacetate + H+  (cytosol)
   Genes: CRv4_Au5.s2.g8623.t1

6. maleylacetoacetate isomerase
   4-Maleylacetoacetate -> 4-Fumarylacetoacetate  (cytosol)
   Genes: CRv4_Au5.s18.g7938.t1

7. fumarylacetoacetase
   4-Fumarylacetoacetate + H2O -> Acetoacetate + Fumarate + H+  (cytosol)
   Genes: CRv4_Au5.s17.g7701.t1